Fructose and mannose metabolism in Clostridium bolteae 90B8
Subsystem of AGORA2 Clostridium bolteae 90B8, a genome-scale metabolic model of Clostridium bolteae 90B8, version 2.01. It holds 23 reactions and 88 genes.

1. ATP:erythritol 4-phosphotransferase
   ATP + Erythritol <=> ADP + D-Erythritol 4-phosphate  (cytosol)
   Genes: WP_002571200.1 or HMPREF1097_RS08950 or HMPREF1097_RS13930 or WP_002571874.1

2. D-Fructose 1-Phosphate D-Glyceraldehyde-3-Phosphate-Lyase, EC 4.1.2.13
   D-Fructose 1-phosphate <=> Dihydroxyacetone phosphate + D-Glyceraldehyde  (cytosol)
   Genes: HMPREF1097_RS02200 or HMPREF1097_RS22160 or HMPREF1097_RS16005 or HMPREF1097_RS21370 or HMPREF1097_RS04670 or HMPREF1097_RS22995 or HMPREF1097_RS20320 or HMPREF1097_RS04665 or HMPREF1097_RS14275 or HMPREF1097_RS24450 or HMPREF1097_RS14250 or HMPREF1097_RS23435 or HMPREF1097_RS14265 or HMPREF1097_RS02650 or HMPREF1097_RS02645

3. Rhamnulose-1-phosphate aldolase, EC 4.1.2.19
   L-Rhamnulose 1-phosphate <=> Dihydroxyacetone phosphate + (S)-lactaldehyde  (cytosol)
   Genes: WP_002572591.1 or HMPREF1097_RS19750

4. Triokinase, EC 2.7.1.28
   ATP + D-Glyceraldehyde => ADP + Glyceraldehyde 3-phosphate + H+  (cytosol)
   Genes: HMPREF1097_RS12340 or HMPREF1097_RS12635 or WP_002567971.1 or WP_002571697.1

5. Fructose-2, 6-Bisphosphate 2-Phosphatase, EC 3.1.3.46
   beta-D-fructofuranose 2,6-bisphosphate(4-) + H2O => D-Fructose 6-phosphate + phosphate  (cytosol)
   Genes: HMPREF1097_RS23630 or HMPREF1097_RS09675

6. ADP:D-fructose-6-phosphate 1-phosphotransferase
   ADP + D-Fructose 6-phosphate <=> AMP + D-Fructose 1,6-bisphosphate + H+  (cytosol)
   Genes: HMPREF1097_RS16190 or HMPREF1097_RS22905 or HMPREF1097_RS02415 or WP_002573548.1 or HMPREF1097_RS20335 or HMPREF1097_RS27580 or HMPREF1097_RS24455 or HMPREF1097_RS16000 or WP_002572139.1 or HMPREF1097_RS09260 or WP_002572983.1 or WP_002566121.1 or HMPREF1097_RS17710

7. Mannose-6-Phosphate Isomerase, EC 5.3.1.8
   D-Mannose 6-phosphate <=> D-Fructose 6-phosphate  (cytosol)
   Genes: HMPREF1097_RS14445 or WP_002571932.1 or HMPREF1097_RS16700

8. L-fucose isomerase, EC 5.3.1.25
   L-fucose <=> L-fuculose  (cytosol)
   Genes: WP_002567244.1 or WP_002572642.1 or HMPREF1097_RS20160 or WP_002565128.1 or WP_002571350.1 or HMPREF1097_RS10065

9. L-fuculokinase, EC 2.7.1.51
   ATP + L-fuculose => ADP + L-Fuculose 1-phosphate + H+  (cytosol)
   Genes: HMPREF1097_RS10060

10. Fucokinase, EC 2.7.1.52
   ATP + L-fucose => ADP + L-Fucose 1-phosphate + H+  (cytosol)
   Genes: HMPREF1097_RS14045 or WP_002571492.1 or WP_002571890.1 or HMPREF1097_RS11040

11. Mannose-1-Phosphate Guanylyltransferase (GDP), EC 2.7.7.22
   GDP + H+ + D-Mannose 1-phosphate => GDP-alpha-D-mannose(2-) + phosphate  (cytosol)
   Genes: HMPREF1097_RS05375 or HMPREF1097_RS05375

12. GDP-D-Mannose Dehydratase, EC 4.2.1.47
   GDP-alpha-D-mannose(2-) => GDP-4-dehydro-6-deoxy-alpha-D-mannose(2-) + H2O  (cytosol)
   Genes: HMPREF1097_RS05385 or WP_002570746.1

13. GDP-L-Fucose Synthase, EC 1.1.1.271
   GDP-4-dehydro-6-deoxy-alpha-D-mannose(2-) + H+ + NADPH => GDP-L-fucose(2-) + NADP+  (cytosol)
   Genes: HMPREF1097_RS05380

14. Alpha-galactosidase (EC 3.2.1.22)
   H2O + mannotriose (beta-1,4) <=> D-Galactose + Melibiose  (cytosol)
   Genes: WP_002572290.1 or HMPREF1097_RS05620 or HMPREF1097_RS26945 or HMPREF1097_RS03285 or HMPREF1097_RS17505 or WP_002570476.1 or WP_002565847.1 or HMPREF1097_RS25455 or HMPREF1097_RS17650

15. mannitol:NAD+ 1-oxidoreductase
   D-Mannitol + NAD+ <=> H+ + D-Mannose + NADH  (cytosol)
   Genes: WP_002564626.1

16. Hexokinase (D-Mannose:ATP), EC 2.7.1.1, 2.7.1.7
   ATP + D-Mannose => ADP + H+ + D-Mannose 6-phosphate  (cytosol)

17. Phosphomannomutase, EC 5.4.2.8
   D-Mannose 1-phosphate <=> D-Mannose 6-phosphate  (cytosol)
   Genes: HMPREF1097_RS05370

18. L-rhamnose isomerase, EC 5.3.1.14
   L-Rhamnose <=> L-Rhamnulose  (cytosol)
   Genes: (WP_002572592.1 or HMPREF1097_RS19755) or (HMPREF1097_RS19755 or WP_002572592.1)

19. rhamnulokinase, EC 2.7.1.5
   ATP + L-Rhamnulose => ADP + H+ + L-Rhamnulose 1-phosphate  (cytosol)
   Genes: HMPREF1097_RS19765 or HMPREF1097_RS21970 or WP_002572593.1 or HMPREF1097_RS17760

20. D-Sorbitol Dehydrogenase (D-Fructose Producing), EC 1.1.1.14, 1.1.1.15
   NAD+ + D-glucitol => D-Fructose + H+ + NADH  (cytosol)
   Genes: HMPREF1097_RS12045 or WP_002565415.1

21. Hexokinase (D-Fructose:ATP), EC 2.7.1.1, 2.7.1.4
   ATP + D-Fructose => ADP + D-Fructose 6-phosphate + H+  (cytosol)

22. xylose isomerase, EC 5.3.1.5
   D-glucose <=> D-Fructose  (cytosol)
   Genes: (WP_002572678.1 or HMPREF1097_RS20340 or WP_002572675.1 or WP_002571734.1 or WP_002573561.1 or WP_002571756.1 or WP_002569036.1) or (HMPREF1097_RS03345 or WP_002566351.1)

23. salicylaldehyde:NAD+ oxidoreductase
   H2O + NAD+ + Salicylaldehyde <=> 2 H+ + NADH + Salicylic acid, o-Hydroxybenzoic acid  (cytosol)
   Genes: WP_002564361.1 or HMPREF1097_RS24520